blankName (saracardoso/Metabolic_Models): Bile acid recycling
Organism: Homo sapiens
33 reactions and 16 genes.

- H2O + sulfoglycolithocholate → glycolithocholate + H+ + sulfate in the cytosol. MAR01847 (EC 3.1.6.2), encoded by STS. PMID 1606923, 10049998.
- AMP + choloyl-CoA + PPi ⇌ ATP + cholate + CoA in the endoplasmic reticulum. MAR01848 (EC 6.2.1.7), encoded by SLC27A5 or SLC27A2. PMID 10749848, 10884298, 438652. Rhea 23535, 23532; KEGG R02794; MetaNetX MNXR105352, MNXR107728.
- cholate [extracellular] + GSH [cytosol] + HCO3- [cytosol] → cholate [cytosol] + GSH [extracellular] + HCO3- [extracellular]. MAR01875, encoded by SLC7A9 or SLCO1A2 or SLCO1B3. PMID 11076394, 11076396, 14579113. MetaNetX MNXR106036. Closed in the default model.
- cholate [extracellular] + HCO3- [cytosol] + S-glutathionyl-2-4-dinitrobenzene [cytosol] ⇌ cholate [cytosol] + HCO3- [extracellular] + S-glutathionyl-2-4-dinitrobenzene [extracellular]. MAR01881, encoded by SLC7A9 or SLCO1A2 or SLCO1B3. PMID 11076394, 11076396, 14579113. MetaNetX MNXR106049.
- glycocholate [extracellular] + GSH [cytosol] + HCO3- [cytosol] ⇌ glycocholate [cytosol] + GSH [extracellular] + HCO3- [extracellular]. MAR01876, encoded by SLC7A9 or SLCO1A2 or SLCO1B3. PMID 11076394, 11076396, 14579113. MetaNetX MNXR106037.
- ATP [cytosol] + glycocholate [cytosol] + H2O [cytosol] → ADP [cytosol] + glycocholate [extracellular] + H+ [cytosol] + Pi [cytosol]. MAR01868, encoded by ABCB11 or ABCC3 or ABCC4 or SLC51A or SLC51B or ABCC11. PMID 12663868, 17404808, 11076396. Rhea 50057, 50056; MetaNetX MNXR100072. Closed in the default model.
- glycocholate [extracellular] + Na+ [extracellular] → glycocholate [cytosol] + Na+ [cytosol]. MAR01862, encoded by SLC10A1 or SLC10A2. PMID 15297262. Closed in the default model.
- glycocholate [extracellular] + 2 Na+ [extracellular] → glycocholate [cytosol] + 2 Na+ [cytosol]. MAR01863, encoded by SLC10A1 or SLC10A2. PMID 11076396, 11819755, 17404808, 6384004. MetaNetX MNXR100071. Closed in the default model.
- glutathionyl-leukotriene C4 [cytosol] + glycocholate [extracellular] + HCO3- [cytosol] → glutathionyl-leukotriene C4 [extracellular] + glycocholate [cytosol] + HCO3- [extracellular]. MAR01883, encoded by SLC7A9 or SLCO1A2 or SLCO1B3. PMID 11076394, 11076396, 14579113. MetaNetX MNXR106051. Closed in the default model.
- GSH [cytosol] + HCO3- [cytosol] + taurochenodeoxycholate [extracellular] ⇌ GSH [extracellular] + HCO3- [extracellular] + taurochenodeoxycholate [cytosol]. MAR01879, encoded by SLC7A9 or SLCO1A2 or SLCO1B3. PMID 11076394, 11076396, 14579113. MetaNetX MNXR106039.
- chenodiol [extracellular] + HCO3- [cytosol] + S-glutathionyl-2-4-dinitrobenzene [cytosol] ⇌ chenodiol [cytosol] + HCO3- [extracellular] + S-glutathionyl-2-4-dinitrobenzene [extracellular]. MAR01887, encoded by SLC7A9 or SLCO1A2 or SLCO1B3. PMID 11076394, 11076396, 14579113. MetaNetX MNXR106055.
- ATP [cytosol] + chenodiol [cytosol] + H2O [cytosol] → ADP [cytosol] + chenodiol [extracellular] + H+ [cytosol] + Pi [cytosol]. MAR01853, encoded by ABCC2 or ABCC1. PMID 14716480, 15209530, 15297262. MetaNetX MNXR105414.
- chenodiol [extracellular] + 2 Na+ [extracellular] → chenodiol [cytosol] + 2 Na+ [cytosol]. MAR01864, encoded by SLC10A1 or SLC10A2. PMID 11076396, 11819755, 17404808, 6384004. MetaNetX MNXR105478. Closed in the default model.
- chenodiol [extracellular] + HCO3- [cytosol] + S-glutathionyl-ethacrynic acid [cytosol] ⇌ chenodiol [cytosol] + HCO3- [extracellular] + S-glutathionyl-ethacrynic acid [extracellular]. MAR01888, encoded by SLC7A9 or SLCO1A2 or SLCO1B3. PMID 11076394, 11076396, 14579113. MetaNetX MNXR106056.
- chenodiol [extracellular] + glutathionyl-leukotriene C4 [cytosol] + HCO3- [cytosol] → chenodiol [cytosol] + glutathionyl-leukotriene C4 [extracellular] + HCO3- [extracellular]. MAR01886, encoded by SLC7A9 or SLCO1A2 or SLCO1B3. PMID 11076394, 11076396, 14579113. MetaNetX MNXR106054. Closed in the default model.
- ATP [cytosol] + H2O [cytosol] + taurochenodeoxycholate [cytosol] → ADP [cytosol] + H+ [cytosol] + Pi [cytosol] + taurochenodeoxycholate [extracellular]. MAR01872, encoded by ABCB11 or ABCC1 or ABCC3 or ABCC4 or SLC51A or SLC51B. PMID 12663868, 17404808, 11076396. Rhea 50065, 50064. Closed in the default model.
- 2 Na+ [extracellular] + taurochenodeoxycholate [extracellular] → 2 Na+ [cytosol] + taurochenodeoxycholate [cytosol]. MAR01866, encoded by SLC10A1 or SLC10A2. PMID 11076396, 11819755, 17404808, 6384004. MetaNetX MNXR105479. Closed in the default model.
- glutathionyl-leukotriene C4 [cytosol] + HCO3- [cytosol] + taurochenodeoxycholate [extracellular] → glutathionyl-leukotriene C4 [extracellular] + HCO3- [extracellular] + taurochenodeoxycholate [cytosol]. MAR01892, encoded by SLC7A9 or SLCO1A2 or SLCO1B3. PMID 11076394, 11076396, 14579113. MetaNetX MNXR106060. Closed in the default model.
- HCO3- [cytosol] + S-glutathionyl-2-4-dinitrobenzene [cytosol] + taurochenodeoxycholate [extracellular] → HCO3- [extracellular] + S-glutathionyl-2-4-dinitrobenzene [extracellular] + taurochenodeoxycholate [cytosol]. MAR01893, encoded by SLC7A9 or SLCO1A2 or SLCO1B3. PMID 11076394, 11076396, 14579113. MetaNetX MNXR106061. Closed in the default model.
- HCO3- [cytosol] + S-glutathionyl-ethacrynic acid [cytosol] + taurochenodeoxycholate [extracellular] → HCO3- [extracellular] + S-glutathionyl-ethacrynic acid [extracellular] + taurochenodeoxycholate [cytosol]. MAR01894, encoded by SLC7A9 or SLCO1A2 or SLCO1B3. PMID 11076394, 11076396, 14579113. MetaNetX MNXR106062. Closed in the default model.
- glycocholate [extracellular] + HCO3- [cytosol] + S-glutathionyl-2-4-dinitrobenzene [cytosol] → glycocholate [cytosol] + HCO3- [extracellular] + S-glutathionyl-2-4-dinitrobenzene [extracellular]. MAR01884, encoded by SLC7A9 or SLCO1A2 or SLCO1B3. PMID 11076394, 11076396, 14579113. MetaNetX MNXR106052. Closed in the default model.
- glycocholate [extracellular] + HCO3- [cytosol] + S-glutathionyl-ethacrynic acid [cytosol] → glycocholate [cytosol] + HCO3- [extracellular] + S-glutathionyl-ethacrynic acid [extracellular]. MAR01885, encoded by SLC7A9 or SLCO1A2 or SLCO1B3. PMID 11076394, 11076396, 14579113. MetaNetX MNXR106053. Closed in the default model.
- cholate [extracellular] + glutathionyl-leukotriene C4 [cytosol] + HCO3- [cytosol] → cholate [cytosol] + glutathionyl-leukotriene C4 [extracellular] + HCO3- [extracellular]. MAR01880, encoded by SLC7A9 or SLCO1A2 or SLCO1B3. PMID 11076394, 11076396, 14579113. MetaNetX MNXR106048. Closed in the default model.
- cholate [extracellular] + HCO3- [cytosol] + S-glutathionyl-ethacrynic acid [cytosol] → cholate [cytosol] + HCO3- [extracellular] + S-glutathionyl-ethacrynic acid [extracellular]. MAR01882, encoded by SLC7A9 or SLCO1A2 or SLCO1B3. PMID 11076394, 11076396, 14579113. MetaNetX MNXR106050. Closed in the default model.
- ATP [cytosol] + bilirubin-bisglucuronoside [cytosol] + H2O [cytosol] → ADP [cytosol] + bilirubin-bisglucuronoside [extracellular] + H+ [cytosol] + Pi [cytosol]. MAR01896, encoded by ABCC2 or ABCC1 or ABCC3. PMID 16983557, 16847695. MetaNetX MNXR96252. Closed in the default model.
- 2 Na+ [extracellular] + taurocholate [extracellular] → 2 Na+ [cytosol] + taurocholate [cytosol]. MAR01865, encoded by SLC10A1 or SLC10A2. PMID 11076396, 11819755, 17404808, 6384004. MetaNetX MNXR104743. Closed in the default model.
- ATP [cytosol] + H2O [cytosol] + taurocholate [cytosol] → ADP [cytosol] + H+ [cytosol] + Pi [cytosol] + taurocholate [extracellular]. MAR01870, encoded by ABCB11 or ABCC3 or ABCC4 or SLC51A or SLC51B or ABCC11. PMID 12663868, 17404808, 11076396. Rhea 50053, 50052; MetaNetX MNXR104744. Closed in the default model.
- GSH [cytosol] + HCO3- [cytosol] + taurocholate [extracellular] → GSH [extracellular] + HCO3- [extracellular] + taurocholate [cytosol]. MAR01877, encoded by SLC7A9 or SLCO1A2 or SLCO1B3. PMID 11076394, 11076396, 14579113. MetaNetX MNXR106038. Closed in the default model.
- glutathionyl-leukotriene C4 [cytosol] + HCO3- [cytosol] + taurocholate [extracellular] → glutathionyl-leukotriene C4 [extracellular] + HCO3- [extracellular] + taurocholate [cytosol]. MAR01889, encoded by SLC7A9 or SLCO1A2 or SLCO1B3. PMID 11076394, 11076396, 14579113. MetaNetX MNXR106057. Closed in the default model.
- HCO3- [cytosol] + S-glutathionyl-2-4-dinitrobenzene [cytosol] + taurocholate [extracellular] → HCO3- [extracellular] + S-glutathionyl-2-4-dinitrobenzene [extracellular] + taurocholate [cytosol]. MAR01890, encoded by SLC7A9 or SLCO1A2 or SLCO1B3. PMID 11076394, 11076396, 14579113. MetaNetX MNXR106058. Closed in the default model.
- HCO3- [cytosol] + S-glutathionyl-ethacrynic acid [cytosol] + taurocholate [extracellular] → HCO3- [extracellular] + S-glutathionyl-ethacrynic acid [extracellular] + taurocholate [cytosol]. MAR01891, encoded by SLC7A9 or SLCO1A2 or SLCO1B3. PMID 11076394, 11076396, 14579113. MetaNetX MNXR106059. Closed in the default model.
- glycochenodeoxycholate [extracellular] + 2 Na+ [extracellular] → glycochenodeoxycholate [cytosol] + 2 Na+ [cytosol]. MAR01867, encoded by SLC10A1 or SLC10A2. PMID 11076396, 11819755, 17404808, 6384004. MetaNetX MNXR105480. Closed in the default model.
- ATP [cytosol] + glycochenodeoxycholate [cytosol] + H2O [cytosol] → ADP [cytosol] + glycochenodeoxycholate [extracellular] + H+ [cytosol] + Pi [cytosol]. MAR01874, encoded by ABCB11 or ABCC3 or ABCC4 or SLC51A or SLC51B. PMID 12663868, 17404808, 11076396. Rhea 50061, 50060. Closed in the default model.